One subsystem of Lactobacillus plantarum WCFS1 (Tjmoutinho/Lactobacillus), a genome-scale metabolic model of Lactiplantibacillus plantarum WCFS1: 15 reactions and 15 genes.
The model file names no subsystems; reactions are grouped by the subsystem or pathway that their identifiers have in BiGG, VMH, KEGG or MetaCyc, so a group may be only a fragment of its pathway.

- 2-Oxoglutarate + L-histidinol-phosphate <=> L-Glutamate + imidazole acetol-phosphate in the cytosol. 5-Amino-2-oxopentanoate:2-oxoglutarate aminotransferase (EC 2.6.1.9), encoded by 220668_._9_._peg_._2143.
- L-Glutamate + Formamide => H2O + N-Formimino-L-glutamate in the cytosol. N-Formimino-L-glutamate formiminohydrolase (EC 3.5.3.8), encoded by 220668_._9_._peg_._2275.
- L-Glutamate + 5-Formiminotetrahydrofolate <=> Tetrahydrofolate + N-Formimino-L-glutamate in the cytosol. 5-Formiminotetrahydrofolate:L-glutamate N-formiminotransferase (EC 2.1.2.5), encoded by 220668_._9_._peg_._1364.
- ATP + PRPP => PPi + H+ + Phosphoribosyl-ATP in the cytosol. 1-(5-phospho-D-ribosyl)-ATP:diphosphate phospho-alpha-D-ribosyl-transferase (EC 2.4.2.17), encoded by 220668_._9_._peg_._2152.
- H2O + Phosphoribosyl-ATP => PPi + 2 H+ + Phosphoribosyl-AMP in the cytosol. Phosphoribosyl-ATP pyrophosphohydrolase (EC 3.6.1.31), encoded by 220668_._9_._peg_._2144 and 220668_._9_._peg_._2145.
- H2O + Phosphoribosyl-AMP <=> phosphoribosylformiminoaicar-phosphate in the cytosol. 1-(5-phospho-D-ribosyl)-AMP 1,6-hydrolase (EC 3.5.4.19), encoded by 220668_._9_._peg_._2144 and 220668_._9_._peg_._2145.
- H+ + phosphoribosylformiminoaicar-phosphate <=> phosphoribulosylformimino-AICAR-phosphate in the cytosol. N-(5'-Phospho-D-ribosylformimino)-5-amino-1- (5''-phospho-D-ribosyl)-4-imidazolecarboxamide ketol-isomerase (EC 5.3.1.16), encoded by 220668_._9_._peg_._2147.
- L-Glutamine + phosphoribulosylformimino-AICAR-phosphate => L-Glutamate + 2 H+ + D-erythro-imidazol-glycerol-phosphate + AICAR in the cytosol. Imidazole-glycerol-3-phosphate synthase (EC 2.4.2.-, 4.1.3.-, 4.3.2.10), encoded by 220668_._9_._peg_._2146.
- D-erythro-imidazol-glycerol-phosphate => H2O + imidazole acetol-phosphate in the cytosol. D-erythro-1-(Imidazol-4-yl)glycerol 3-phosphate hydro-lyase (EC 4.2.1.19), encoded by 220668_._9_._peg_._2149 or 220668_._9_._peg_._212.
- H2O + L-histidinol-phosphate => Phosphate + L-Histidinol in the cytosol. L-Histidinol-phosphate phosphohydrolase (EC 3.1.3.15), encoded by 220668_._9_._peg_._2153.
- NAD + L-Histidinol <=> NADH + H+ + L-Histidinal in the cytosol. L-Histidinol:NAD+ oxidoreductase (EC 1.1.1.23), encoded by 220668_._9_._peg_._2150 or 220668_._9_._peg_._2150.
- H2O + NAD + L-Histidinal => NADH + 2 H+ + L-Histidine in the cytosol. L-Histidinal:NAD+ oxidoreductase (EC 1.1.1.23), encoded by 220668_._9_._peg_._2150 or 220668_._9_._peg_._2150.
- H2O + Anserine <=> beta-Alanine + 1-Methylhistidine in the cytosol. beta-Alanyl-N(pai)-methyl-L-histidine hydrolase (EC 3.4.13.20, 3.4.13.5), encoded by 220668_._9_._peg_._1909.
- H2O + N-Formyl-L-aspartate <=> L-Aspartate + Formate in the cytosol. N-Formyl-L-aspartate amidohydrolase (EC 3.5.1.15, 3.5.1.8), encoded by 220668_._9_._peg_._2194.
- H2O + NAD + Imidazole acetaldehyde => NADH + 2 H+ + 4-Imidazoleacetate in the cytosol. Imidazole acetaldehyde:NAD+ oxidoreductase (EC 1.2.1.3), encoded by 220668_._9_._peg_._38.

Subsystem: Histidine metabolism